Vitamin B12 metabolism in Helicobacter pylori GAM100Ai
Subsystem of AGORA2 Helicobacter pylori GAM100Ai, a genome-scale metabolic model of Helicobacter pylori GAM100Ai, version 2.01. It holds 10 reactions and 1 gene.
Reactions are grouped by the subsystem they have in other AGORA2 strains.

- ATP + Cobinamide + proton <=> Adenosyl cobinamide + triphosphate(5-) in the cytoplasm. Cobinamide adenyltransferase (EC 2.5.1.17), no gene assigned. MetaNetX MNXR81868.
- Adenosyl cobinamide + ATP => Adenosyl cobinamide phosphate + ADP + proton in the cytoplasm. Adenosyl cobinamide kinase (EC 2.7.1.156), no gene assigned. MetaNetX MNXR81559.
- Adenosyl cobinamide phosphate + GTP + proton => Adenosine-GDP-cobinamide + Diphosphate in the cytoplasm. Adenosyl cobinamide phosphate guanyltransferase (EC 2.7.1.156), no gene assigned. MetaNetX MNXR356.
- Adenosine-GDP-cobinamide + N1-(alpha-D-ribosyl)-5,6-dimethylbenzimidazole => Adenosylcobalamin + GMP + proton in the cytoplasm. Adenosylcobalamin 5-phosphate synthase (EC 3.1.3.73), no gene assigned. MetaNetX MNXR81563.
- 2 S-Adenosyl-L-methionine + Coproporphyrinogen III => 2 Carbon dioxide + 2 5-Deoxyadenosine + 2 L-methionine + Protoporphyrinogen IX in the cytoplasm. Oxygen Independent coproporphyrinogen-III oxidase (EC 1.3.99.22), encoded by HMPREF1391_RS10090. MetaNetX MNXR1273.
- 3 Fumarate + Protoporphyrinogen IX => Protoporphyrin + 3 Succinate in the cytoplasm. protoporphyrinogen oxidase (anaerobic) (EC 1.3.3.4), no gene assigned. MetaNetX MNXR69778.
- N1-(5-Phospho-alpha-D-ribosyl)-5,6-dimethylbenzimidazole + Water => hydrogenphosphate + N1-(alpha-D-ribosyl)-5,6-dimethylbenzimidazole in the cytoplasm. alpha-ribazole 5-phosphate phosphatase (EC 3.1.3.-), no gene assigned. MetaNetX MNXR4671.
- 2 S-Adenosyl-L-methionine + Uroporphyrinogen III => 2 S-Adenosyl-L-homocysteine + dihydrosirohydrochlorin + proton in the cytoplasm. uroporphyrinogen methyltransferase (EC 2.1.1.107), no gene assigned. MetaNetX MNXR5286.
- dihydrosirohydrochlorin + Nicotinamide adenine dinucleotide => proton + Nicotinamide adenine dinucleotide - reduced + sirohydrochlorin in the cytoplasm. sirohydrochlorin dehydrogenase (NAD) (EC 1.3.1.76, 2.1.1.107), no gene assigned. MetaNetX MNXR69898.
- Fe2+ + sirohydrochlorin => 3 proton + Siroheme in the cytoplasm. sirohydrochlorin ferrochelatase (EC 2.1.1.107, 1.3.1.76, 4.99.1.4), no gene assigned. MetaNetX MNXR69900.